Thiamin Biosynthesis in an organism or community that the file does not name
Subsystem of 2016_01_15_wt_biomass_reduction (marichards/methanococcus), a genome-scale metabolic model of an organism or community that the file does not name. It holds 6 reactions and 4 genes.

- ATP + Toxopyrimidine ⇌ ADP + 4-Amino-5-phosphomethyl-2-methylpyrimidine in the cytosol. ATP:4-amino-5-hydroxymethyl-2-methylpyrimidine 5-phosphotransferase (EC 2.7.1.49), encoded by mmp1639.
- ATP + 4-Amino-5-phosphomethyl-2-methylpyrimidine ⇌ ADP + 4-Amino-2-methyl-5-diphosphomethylpyrimidine in the cytosol. ATP:4-amino-2-methyl-5-phosphomethylpyrimidine phosphotransferase (EC 2.7.4.7), encoded by mmp1639.
- H+ + 4-Amino-2-methyl-5-diphosphomethylpyrimidine + 4-Methyl-5--2-phosphoethyl-thiazole ⇌ PPi + Thiamine phosphate in the cytosol. 2-Methyl-4-amino-5-hydroxymethylpyrimidine-diphosphate:4-methyl-5- (EC 2.5.1.3), encoded by mmp1139.
- ATP + Thiamine phosphate ⇌ ADP + TPP in the cytosol. ATP:thiamin-phosphate phosphotransferase (EC 2.7.4.16), encoded by mmp1124.
- ATP + 4-Methyl-5--2-hydroxyethyl-thiazole ⇌ ADP + 4-Methyl-5--2-phosphoethyl-thiazole in the cytosol. ATP:4-methyl-5-(2-hydroxyethyl)-thiazole 2-phosphotransferase (EC 2.7.1.50), encoded by mmp1138.
- ATP + Thiamin → ADP + Thiamine phosphate in the cytosol. ATP:thiamine phosphotransferase (EC 2.7.1.89), no gene assigned.